1338.85 (emmamglass/PATHGENN): Drug metabolism - other enzymes
Organism: Streptococcus intermedius
9 reactions and 14 genes.
The model file names no subsystems; reactions are grouped by the subsystem or pathway that their identifiers have in BiGG, VMH, KEGG or MetaCyc, so a group may be only a fragment of its pathway.
Gene identifiers with a prefix, such as sie:SCIM_0793, appear to be sequence matches in KEGG and can belong to other species.

1. 5'-deoxy-5-fluorocytidine aminohydrolase, EC 3.5.4.5
   5'-Deoxy-5-fluorocytidine + H2O + H+ <-> Doxifluridine + NH3  (cytosol)
   Genes: sie:SCIM_0793 or fpr:FP2_09840 or sagp:V193_04415

2. ATP:5-fluorodeoxyuridine 5'-phosphotransferase, EC 2.7.1.21
   Floxuridine + ATP <-> 5-Fluorodeoxyuridine monophosphate + ADP + H+  (cytosol)
   Genes: sie:SCIM_0857

3. 5-fluorouridine:phosphate alpha-D-ribosyltransferase, EC 2.4.2.3
   5-FU + Ribose 1-phosphate -> 5-Fluorouridine + Phosphate  (cytosol)
   Genes: spoa:EQM13_03920

4. ATP:5-fluorouridine 5'-phosphotransferase, EC 2.7.1.48
   5-Fluorouridine + ATP <-> 5-Fluorouridine monophosphate + ADP + H+  (cytosol)
   Genes: sie:SCIM_0984 or sib:SIR_1761

5. 6-Methylthiopurine 5'-Monophosphate Ribonucleotide:Diphosphate Phospho-D-Ribosyltransferase, EC 2.4.2.8
   6-Methylmercaptopurine + PRPP <-> 6-Methylthioinosine-5'-monophosphate + PPi + H+  (cytosol)
   Genes: sie:SCIM_0010

6. 6-Thioinosine 5'-Monophosphate:Diphosphate Phospho-D-Ribosyltransferase, EC 2.4.2.8
   Mercaptopurine + PRPP <-> 6-Thioinosine 5'-monophosphate + PPi + H+  (cytosol)
   Genes: sie:SCIM_0010

7. 6-thioinosine 5'-monophosphate:NAD+ oxidoreductase, EC 1.1.1.205
   6-Thioinosine 5'-monophosphate + H2O + NAD <-> 6-Thioxanthine 5'-monophosphate + NADH + H+  (cytosol)
   Genes: pmx:PERMA_0224 or stab:STABA_v1c09680 or ptq:P700755_002655 or mfv:Mfer_0194 or sie:SCIM_1696

8. 6-Thioxanthine 5'-Monophosphate:L-Glutamine Amido-Ligase (Amp-Forming), EC 6.3.5.2
   H2O + ATP + L-Glutamine + 6-Thioxanthine 5'-monophosphate <-> 6-Thioguanosine monophosphate + PPi + AMP + L-Glutamate + 3 H+  (cytosol)
   Genes: siu:SII_0789

9. 6-Thioguanosine Monophosphate:Diphosphate Phospho-D-Ribosyltransferase, EC 2.4.2.8
   Thioguanine + PRPP <-> PPi + H+ + 6-Thioguanosine monophosphate  (cytosol)
   Genes: sie:SCIM_0010